SRR9220595.asm1 (Gibbons-Lab/2021_microbiome_course_data): Iron uptake and metabolism
Organism: an organism or community that the file does not name
11 reactions and 9 genes.
The model file names no subsystems; reactions are grouped by the subsystem or pathway that their identifiers have in BiGG, VMH, KEGG or MetaCyc, so a group may be only a fragment of its pathway.

- Iron(III) chelated carboxymycobactin T (R=8 carbon, final carbon is carboxyl group) [extracellular space] + H+ [periplasm] => Iron(III) chelated carboxymycobactin T (R=8 carbon, final carbon is carboxyl group) [periplasm] + H+ [cytosol]. Carboxymycobactin transport via ton system  extracellular, encoded by k141_139_46 and k141_139_47 and k141_461_190.
- ATP [cytosol] + Iron(III) chelated carboxymycobactin T (R=8 carbon, final carbon is carboxyl group) [periplasm] + H2O [cytosol] => ADP [cytosol] + Iron(III) chelated carboxymycobactin T (R=8 carbon, final carbon is carboxyl group) [cytosol] + H+ [cytosol] + Phosphate [cytosol]. Carboxymycobactin transport via ABC system  periplasm, encoded by k141_461_191 or (k141_461_33 and k141_745_164).
- Carboxymycobactin T (R=8 carbon, final carbon is carboxyl group) [cytosol] + H+ [periplasm] => Carboxymycobactin T (R=8 carbon, final carbon is carboxyl group) [periplasm] + H+ [cytosol]. Carboxymycobactin secretion  to periplasm, no gene assigned.
- Carboxymycobactin T (R=8 carbon, final carbon is carboxyl group) [periplasm] + H+ [periplasm] => Carboxymycobactin T (R=8 carbon, final carbon is carboxyl group) [extracellular space] + H+ [cytosol]. Carboxymycobactin secretion  to extracellular, no gene assigned.
- ATP [cytosol] + Fe(III)dicitrate [periplasm] + H2O [cytosol] => ADP [cytosol] + Fe(III)dicitrate [cytosol] + H+ [cytosol] + Phosphate [cytosol]. Iron transport from ferric dicitrate via ABC system  periplasm, encoded by k141_461_191 or (k141_461_33 and k141_745_164).
- 2 Citrate + Iron (Fe3+) <=> Fe(III)dicitrate in the cytosol. Ferric dicitrate chelation, spontaneous (no gene).
- 2 Fe(III)dicitrate + Reduced FMN => 4 Citrate + 2 Fe2+ + FMN C17H19N4O9P + 2 H+ in the cytosol. Ferric dicitrate reductase  fmn, encoded by k141_1_67.
- Ferrypyoverdine P putida KT2440 specific [extracellular space] + H+ [periplasm] => Ferrypyoverdine P putida KT2440 specific [periplasm] + H+ [cytosol]. Ferrypioverdine  Pputida specific  Ton dependent transport, encoded by k141_139_46 and k141_139_47 and k141_345_71.
- 2 Ferrypyoverdine P putida KT2440 specific + Reduced pyrroloquinoline-quinone <=> 2 Fe2+ + 2 H+ + Pyrroloquinoline-quinone + 2 Pyoverdine P putida specific in the periplasm. Ferrypyoverdine  dissociation reduction  Pputida specific, no gene assigned.
- ATP [cytosol] + H2O [cytosol] + Pyoverdine P putida specific [periplasm] => ADP [cytosol] + H+ [cytosol] + Phosphate [cytosol] + Pyoverdine P putida specific [extracellular space]. Pyoverdine export system, encoded by k141_220_20.
- Iron (Fe3+) + Pyoverdine P putida specific <=> Ferrypyoverdine P putida KT2440 specific in the extracellular space. Ferripyoverdine complex formation  P putida KT2440 specific, spontaneous (no gene).

Genes: k141_461_191, k141_461_33, k141_745_164, k141_139_46, k141_139_47, k141_461_190, k141_1_67, k141_345_71, k141_220_20